One subsystem of Path2Models BMID000000140928, a genome-scale metabolic model of Prochlorococcus marinus (strain NATL2A): 13 reactions and 11 genes.
The model assigns no subsystems; reactions are grouped by the KEGG pathway of their KEGG reaction, so a group may be only a fragment of its pathway. Arrows are two-way because the pipeline did not curate directions.

- acetate + L-cysteine zwitterion <-> O-acetyl-L-serine zwitterion + hydrogen sulfide in the intracellular. O3-acetyl-L-serine:hydrogen-sulfide 2-amino-2-carboxyethyltransferase (EC 2.5.1.47, 2.5.1.49, 2.5.1.65, 4.2.99.8), encoded by PMN2A_1490 or PMN2A_1741.
- CoA + O-acetyl-L-serine zwitterion <-> acetyl-CoA(4-) + L-serine in the intracellular. acetyl-CoA:L-serine O-acetyltransferase (EC 2.3.1.30), encoded by PMN2A_1217.
- O-succinyl-L-homoserinate(1-) + hydrogen sulfide <-> homocysteine zwitterion + succinate(2-) in the intracellular. O4-succinyl-L-homoserine:hydrogen sulfide S-(3-amino-3-carboxypropyl)transferase (EC 2.5.1.-, 2.5.1.48, 4.2.99.9), encoded by PMN2A_1742 or PMN2A_1743.
- 8 H(+) + 3 reduced ferredoxin + HSO(3)(-) <-> 3 oxidized ferredoxin + 3 H2O + hydrogen sulfide in the intracellular. Hydrogen-sulfide:ferredoxin oxidoreductase (EC 1.8.7.1), encoded by PMN2A_0162.
- 3 H2O + 3 NADP(+) + hydrogen sulfide <-> 3 H(+) + 3 NADPH + HSO(3)(-) in the intracellular. hydrogen-sulfide:NADP+ oxidoreductase (EC 1.8.1.2, 1.8.2.2), encoded by PMN2A_0162.
- H(+) + thioredoxin disulfide + adenosine 3',5'-bisphosphate + HSO(3)(-) <-> thioredoxin + 3'-phosphoadenosine-5'-phosphosulfate in the intracellular. adenosine 3',5'-bisphosphate,sulfite:oxidized-thioredoxin oxidoreductase (3'-phosphoadenosine-5'-phosphosulfate -forming) (EC 1.8.4.8), encoded by PMN2A_1445.
- H(+) + 3'-phosphoadenosine-5'-phosphosulfate + ADP <-> adenosine 5'-phosphosulfate + ATP in the intracellular. ATP:adenylylsulfate 3'-phosphotransferase (EC 2.7.1.25), encoded by PMN2A_1533 or PMN2A_0811.
- H(+) + ATP + sulfate <-> diphosphate(3-) + adenosine 5'-phosphosulfate in the intracellular. ATP:sulfate adenylyltransferase (EC 2.7.7.4), encoded by PMN2A_1596.
- H2O + 3'-phosphoadenosine-5'-phosphosulfate <-> adenosine 5'-phosphosulfate + phosphate in the intracellular. 3'-Phospho-5'-adenylyl sulfate 3'-phosphohydrolase (EC 3.1.3.7), encoded by PMN2A_0811 or PMN2A_1533.
- H(+) + sulfate + ADP <-> adenosine 5'-phosphosulfate + phosphate in the intracellular. ADP:sulfate adenylyltransferase (EC 2.7.7.5), encoded by PMN2A_1596.
- H2O + adenosine 5'-phosphosulfate <-> 2 H(+) + AMP + sulfate in the intracellular. Adenylylsulfate sulfohydrolase (EC 3.6.2.1), encoded by PMN2A_1596.
- 3 H2O + hydrogen sulfide + an oxidized electron acceptor <-> 6 H(+) + AH2 + HSO(3)(-) in the intracellular. hydrogen-sulfide:acceptor oxidoreductase (EC 1.8.99.1), encoded by PMN2A_0162.
- CoA + O-succinyl-L-homoserinate(1-) <-> L-homoserine zwitterion + succinyl-CoA(5-) in the intracellular. Succinyl-CoA:L-homoserine O-succinyltransferase (EC 2.3.1.46), encoded by PMN2A_0084.

Subsystem: Sulfur metabolism